Leucine Biosynthesis (SMP0404457)

Organism: Escherichia coli DH1
Category: Metabolite Pathway / Metabolic
Propagated by homology from SMP0000831

Summary:
Leucine biosynthesis involves a five-step conversion process starting with the valine precursor 2-keto-isovalerate interacting with acetyl-CoA and water through a 2-isopropylmalate synthase resulting in Coenzyme A, hydrogen Ion and 2-isopropylmalic acid. The latter compound reacts with isopropylmalate isomerase which dehydrates the compound resulting in a Isopropylmaleate. This compound reacts with water through a isopropylmalate isomerase resulting in 3-isopropylmalate. This compound interacts with a NAD-driven D-malate / 3-isopropylmalate dehydrogenase results in 2-isopropyl-3-oxosuccinate. This compound interacts spontaneously with hydrogen resulting in the release of carbon dioxide and ketoleucine. Ketoleucine interacts in a reversible reaction with L-glutamic acid through a branched-chain amino-acid aminotransferase resulting in Oxoglutaric acid and L-leucine. L-leucine can then be exported outside the cytoplasm through a transporter: L-amino acid efflux transporter. In the final step, ketoleucine can be catalyzed to form L-leucine by branched-chain amino-acid aminotransferase (IlvE) and tyrosine aminotransferase (TryB). L-Glutamic acid can also be transformed into oxoglutaric acid by these two enzymes. Tyrosine aminotransferase can be suppressed by lecuine, and inhibited by 2-keto-isovarlerate and its end product, tyrosine. 2-ketoisocaproate can not be introduced if 2-keto-isovarlerate inhibit TyrB and IlvE is absent.

References:
PMID 1630901, PMID 9278503, PMID 16738553, PMID 2124684, PMID 9003442, PMID 8875643, PMID 9086278, PMID 9097040, PMID 3897211, PMID 392469, PMID 3550695, PMID 3521591, PMID 3907634, PMID 3308851